Pantothenate and CoA biosynthesis in Candidatus Portiera aleyrodidarum BT-B-HRs
Subsystem of Path2Models BMID000000142507, a genome-scale metabolic model of Candidatus Portiera aleyrodidarum BT-B-HRs. It holds 3 reactions and 4 genes.
The model assigns no subsystems; reactions are grouped by the KEGG pathway of their KEGG reaction, so a group may be only a fragment of its pathway. Arrows are two-way because the pipeline did not curate directions.

reaction | equation | compartment | EC | gene rule | PMID
MNXR392_i: pyruvate:pyruvate acetaldehydetransferase (decarboxylating) | H(+) + 2 pyruvate ⇌ CO(2) + 2-acetyllactate | intracellular | 2.2.1.6, 4.1.3.18 | ilvB [B186_287] or ilvN [B186_288] | -
MNXR3145_i: 2,3-Dihydroxy-3-methylbutanoate:NADP+ oxidoreductase (isomerizing) | H(+) + 2-acetyllactate + NADPH ⇌ NADP(+) + 2,3-dihydroxy-3-methylbutanoate | intracellular | 1.1.1.86 | ilvC [B186_289] | -
MNXR1535_i: 2,3-Dihydroxy-3-methylbutanoate hydro-lyase | 2,3-dihydroxy-3-methylbutanoate ⇌ H2O + 3-methyl-2-oxobutanoate | intracellular | 4.2.1.9 | ilvD [B186_047] | -